tarmod4 (hongzhonglu/AlphaGEM): genome-scale metabolic model of Saccharomyces cerevisiae S288C
File tarmod4.yml in the GitHub repository hongzhonglu/AlphaGEM.

The model has 3393 reactions, 2644 metabolites and 890 genes. Metabolites by compartment: cytosol 829, mitochondrion 324, extracellular space 268, erm 238, mitochondrial membrane 145, lp 144, er 130, ce 117, compartment p 93, vm 86, nucleus 80, gm 79, Golgi apparatus 61, vacuole 50.

Subsystems (reactions, genes):
- Glycerolipid metabolism: 351, 42
- Exchange reaction: 264, 0
- Glycerophospholipid metabolism: 227, 33
- Transport [c, e]: 207, 77
- SLIME reaction: 188, 0
- Inositol phosphate metabolism: 171, 15
- Transport [c, m]: 114, 27
- Sphingoglycolipid metabolism: 90, 2
- Purine metabolism: 83, 53
- Transport [erm, lp]: 78, 0
- Sphingolipid metabolism: 76, 10
- Transport [c, erm]: 71, 14
- Transport [ce, erm]: 60, 2
- Pyrimidine metabolism: 54, 39
- Transport [c, v]: 48, 20
- Transport [c, n]: 48, 0
- Transport [er, g]: 41, 1
- Transport [erm, gm]: 41, 3
- Fatty acid biosynthesis: 40, 20
- Transport [erm, vm]: 40, 0
- tRNA metabolism: 39, 38
- Terpenoid backbone biosynthesis: 34, 15
- Transport [c, lp]: 34, 0
- Biosynthesis of unsaturated fatty acids: 34, 19
- Steroid biosynthesis: 32, 31
- Glycine, serine and threonine metabolism: 32, 46
- Glycolysis / gluconeogenesis: 31, 45
- Transport [c, ce]: 31, 6
- Cysteine and methionine metabolism: 30, 49
- Arginine and proline metabolism: 30, 40
- Transport [erm, mm]: 30, 0
- Transport [c, er]: 29, 17
- Transport [c, p]: 26, 0
- N-glycan biosynthesis: 24, 30
- Glutathione metabolism: 24, 30
- Valine, leucine and isoleucine metabolism: 22, 16
- Complex alcohol metabolism: 21, 38
- Pyruvate metabolism: 20, 47
- Alanine, aspartate and glutamate metabolism: 20, 38
- Fatty acid degradation: 20, 2
- Citrate cycle (TCA cycle): 20, 29
- Phenylalanine, tyrosine and tryptophan biosynthesis: 19, 24
- Nicotinate and nicotinamide metabolism: 19, 22
- Fatty acid ester pathway: 19, 56
- Starch and sucrose metabolism: 17, 36
- Transport [c, g]: 17, 5
- Porphyrin and chlorophyll metabolism: 16, 21
- Pentose phosphate pathway: 16, 21
- Riboflavin metabolism: 15, 13
- Alternate carbon metabolism: 15, 22
- Transport [c, mm]: 15, 1
- Folate biosynthesis: 14, 9
- Sulfur metabolism: 14, 11
- Tryptophan metabolism: 14, 24
- Thiamine metabolism: 14, 10
- Transport [c, vm]: 14, 1
- Histidine metabolism: 13, 20
- Vitamin b6 metabolism: 12, 22
- One carbon pool by folate: 12, 11
- Dipeptidases: 12, 3
- Ubiquinone and other terpenoid-quinone biosynthesis: 11, 22
- Fructose and mannose metabolism: 11, 23
- Pantothenate and coa biosynthesis: 10, 9
- Tyrosine metabolism: 10, 28
- Glyoxylate and dicarboxylate metabolism: 10, 7
- Galactose metabolism: 10, 9
- Lysine metabolism: 9, 30
- Arginine biosynthesis: 9, 22
- Growth: 9, 0
- Glycosylphosphatidylinositol (gpi)-anchor biosynthesis: 8, 13
- Phenylalanine metabolism: 8, 27
- Pentose and glucuronate interconversions: 8, 27
- Amino sugar and nucleotide sugar metabolism: 8, 11
- Transport [erm, n]: 8, 0
- Transport [vm, gm]: 8, 0
- Transport [vm, ce]: 8, 0
- Arachidonic acid metabolism: 6, 1
- Nitrogen metabolism: 6, 2
- Transport [c, gm]: 6, 0
- Transport [m, mm]: 6, 2
- Methylglyoxal metabolism: 6, 14
- Lipoic acid metabolism: 6, 3
- Butanoate metabolism: 5, 17
- Transport [p, m]: 5, 0
- Biotin metabolism: 4, 11
- Beta-alanine metabolism: 4, 6
- Oxidative phosphorylation: 4, 5
- C5-branched dibasic acid metabolism: 4, 8
- Transport [erm, er]: 4, 0
- Propanoate metabolism: 3, 2
- Cellular response to anaerobic conditions: 3, 1
- Ascospore biosynthesis: 2, 8
- Superoxide metabolism: 2, 2
- Other: 2, 11
- Ascorbate and aldarate metabolism: 2, 1
- Taurine and hypotaurine metabolism: 2, 0
- Transport [m, v]: 1, 1
- Threonylcarbamoyladenosine metabolism: 1, 1
- Peptidyl-diphthamide biosynthetic process: 1, 1
- Insect hormone biosynthesis: 1, 1

Biomass reaction biomass pseudoreaction: 55.3 ATP + 55.3 H2O + lipid + protein + carbohydrate + RNA + DNA + cofactor + ion => 55.3 ADP + biomass + 55.3 H+ + 55.3 phosphate